Porphyrin metabolism - Rhodococcus sp. PBTS 1
KEGG pathway rhu00860
Organism: Rhodococcus sp. PBTS 1 (Prokaryotes > Bacteria > Actinomycetota > Rhodococcus)
Genes are placed on KEGG's reference pathway by orthology. The organism may not use every step.
Class: Metabolism > Metabolism of cofactors and vitamins

Porphyrins are a group of chemical compounds with the backbone ring structure consisting of four linked pyrrole units. Metal complexes of porphyrins, as well as those of corrinoids with the one-carbon shorter ring structure, play important biological roles. They include iron-containing heme, magnesium-containing chlorophyll, nickel-containing coenzyme F430 and cobalt-containing cobamide (such as vitamin B12 coenzyme) as shown in this map.

[Cobalamin biosynthesis, cobyrinate a,c-diamide => cobalamin (module M00122, complete in this genome)]
1) Cob(II)yrinate a,c diamide => Adenosyl cobyrinate a,c diamide. 2 ATP + 2 Cob(II)yrinate a,c diamide + [Reduced NADPH---hemoprotein reductase] <=> 2 Triphosphate + 2 Adenosyl cobyrinate a,c diamide + [Oxidized NADPH---hemoprotein reductase] (R12184, EC 2.5.1.17). Catalysed by cob(I)alamin adenosyltransferase: A3Q40_00820; cob(I)alamin adenosyltransferase: cobO (A3Q40_01401).
2) Adenosyl cobyrinate a,c diamide => Adenosyl cobyrinate hexaamide. Adenosyl cobyrinate a,c diamide + 4 L-Glutamine + 4 ATP + 4 H2O <=> Adenosyl cobyrinate hexaamide + 4 L-Glutamate + 4 Orthophosphate + 4 ADP (R05225, EC 6.3.5.10). Catalysed by adenosylcobyric acid synthase: cobQ_1 (A3Q40_01391).
3) Adenosyl cobyrinate hexaamide => Adenosyl cobinamide. ATP + Adenosyl cobyrinate hexaamide + (R)-1-Aminopropan-2-ol <=> ADP + Orthophosphate + Adenosyl cobinamide (R07302, EC 6.3.1.10). Catalysed by adenosylcobinamide-phosphate synthase: cobD (A3Q40_01123).
4) Adenosyl cobinamide => Adenosyl cobinamide phosphate. Adenosyl cobinamide + ATP <=> Adenosyl cobinamide phosphate + ADP (R05221, EC 2.7.1.156). Catalysed by adenosylcobinamide kinase / adenosylcobinamide-phosphate guanylyltransferase: cobU (A3Q40_01163). Alternatively: Adenosyl cobinamide + GTP <=> Adenosyl cobinamide phosphate + GDP (R06558, EC 2.7.1.156). Catalysed by adenosylcobinamide kinase / adenosylcobinamide-phosphate guanylyltransferase: cobU.
  Alternative to steps 3-4: Adenosyl cobyrinate hexaamide => Adenosyl cobinamide phosphate. Adenosyl cobyrinate hexaamide + D-1-Aminopropan-2-ol O-phosphate + ATP <=> Adenosyl cobinamide phosphate + ADP + Orthophosphate (R06529, EC 6.3.1.10). Catalysed by adenosylcobinamide-phosphate synthase: cobD.
5) Adenosyl cobinamide phosphate => Adenosine-GDP-cobinamide. Adenosyl cobinamide phosphate + GTP <=> Adenosine-GDP-cobinamide + Diphosphate (R05222, EC 2.7.7.62). Catalysed by adenosylcobinamide kinase / adenosylcobinamide-phosphate guanylyltransferase: cobU.
6) New starting compound: Dimethylbenzimidazole => N1-(5-Phospho-alpha-D-ribosyl)-5,6-dimethylbenzimidazole. Nicotinate D-ribonucleotide + Dimethylbenzimidazole <=> Nicotinate + N1-(5-Phospho-alpha-D-ribosyl)-5,6-dimethylbenzimidazole + H+ (R04148, EC 2.4.2.21). Catalysed by nicotinate-nucleotide--dimethylbenzimidazole phosphoribosyltransferase: cobT (A3Q40_01162).
7) N1-(5-Phospho-alpha-D-ribosyl)-5,6-dimethylbenzimidazole => alpha-Ribazole. N1-(5-Phospho-alpha-D-ribosyl)-5,6-dimethylbenzimidazole + H2O <=> alpha-Ribazole + Orthophosphate (R04594, EC 3.1.3.73). Catalysed by ribonuclease H / adenosylcobalamin/alpha-ribazole phosphatase: pspA_2 (A3Q40_01130).
8) Adenosine-GDP-cobinamide + alpha-Ribazole => Cobamide coenzyme. Cobamide coenzyme + GMP <=> Adenosine-GDP-cobinamide + alpha-Ribazole (R05223, EC 2.7.8.26). Catalysed by adenosylcobinamide-GDP ribazoletransferase: cobS (A3Q40_01161).

[Heme biosynthesis, bacteria, glutamyl-tRNA => coproporphyrin III => heme (module M00926, complete in this genome)]
1) L-Glutamyl-tRNA(Glu) => (S)-4-Amino-5-oxopentanoate. L-Glutamyl-tRNA(Glu) + NADPH + H+ <=> (S)-4-Amino-5-oxopentanoate + tRNA(Glu) + NADP+ (R04109, EC 1.2.1.70). Catalysed by glutamyl-tRNA reductase: hemA (A3Q40_00261).
2) (S)-4-Amino-5-oxopentanoate => 5-Aminolevulinate. 5-Aminolevulinate <=> (S)-4-Amino-5-oxopentanoate (R02272, EC 5.4.3.8). Catalysed by glutamate-1-semialdehyde 2,1-aminomutase: kat (A3Q40_00163), hemL (A3Q40_00275).
3) 5-Aminolevulinate => Porphobilinogen. 2 5-Aminolevulinate <=> Porphobilinogen + 2 H2O (R00036, EC 4.2.1.24). Catalysed by porphobilinogen synthase: hemB (A3Q40_00265).
4) Porphobilinogen => Hydroxymethylbilane. 4 Porphobilinogen + H2O <=> Hydroxymethylbilane + 4 Ammonia (R00084, EC 2.5.1.61). Catalysed by hydroxymethylbilane synthase: hemC (A3Q40_00262).
5) Hydroxymethylbilane => Uroporphyrinogen III. Hydroxymethylbilane <=> Uroporphyrinogen III + H2O (R03165, EC 4.2.1.75). Catalysed by uroporphyrinogen-III synthase: A3Q40_01975; uroporphyrinogen III methyltransferase / synthase: nasF (A3Q40_00264).
6) Uroporphyrinogen III => Coproporphyrinogen III. Uroporphyrinogen III <=> Coproporphyrinogen III + 4 CO2 (R03197, EC 4.1.1.37). Catalysed by uroporphyrinogen decarboxylase: hemE (A3Q40_01538).
7) Coproporphyrinogen III => Coproporphyrin III. Coproporphyrinogen III + 3 Oxygen <=> Coproporphyrin III + 3 Hydrogen peroxide (R04178, EC 1.3.3.15). Catalysed by protoporphyrinogen/coproporphyrinogen III oxidase: hemY (A3Q40_01539).
8) Coproporphyrin III => Fe-coproporphyrin III. Fe-coproporphyrin III + 2 H+ <=> Coproporphyrin III + Fe2+ (R11329, EC 4.99.1.9). Catalysed by protoporphyrin/coproporphyrin ferrochelatase: hemH (A3Q40_01681).
9) Fe-coproporphyrin III => Heme. Fe-coproporphyrin III + 2 Hydrogen peroxide <=> Heme + 2 CO2 + 4 H2O (R11522, EC 1.3.98.5). Catalysed by hydrogen peroxide-dependent heme synthase: A3Q40_01541.

[Siroheme biosynthesis, glutamyl-tRNA => siroheme (module M00846, complete in this genome)]
1) L-Glutamyl-tRNA(Glu) => (S)-4-Amino-5-oxopentanoate. Reaction R04109 (hemA), as in step 1 of module M00926.
2) (S)-4-Amino-5-oxopentanoate => 5-Aminolevulinate. Reaction R02272 (kat, hemL), as in step 2 of module M00926.
3) 5-Aminolevulinate => Porphobilinogen. Reaction R00036 (hemB), as in step 3 of module M00926.
4) Porphobilinogen => Hydroxymethylbilane. Reaction R00084 (hemC), as in step 4 of module M00926.
5) Hydroxymethylbilane => Uroporphyrinogen III. Reaction R03165 (A3Q40_01975, nasF), as in step 5 of module M00926.
6) Uroporphyrinogen III => Precorrin 2. 2 S-Adenosyl-L-methionine + Uroporphyrinogen III <=> 2 S-Adenosyl-L-homocysteine + Precorrin 2 (R03194, EC 2.1.1.107). Catalysed by uroporphyrin-III C-methyltransferase / precorrin-2 dehydrogenase / sirohydrochlorin ferrochelatase: cysG (A3Q40_01404); uroporphyrinogen III methyltransferase / synthase: nasF.
7) Precorrin 2 => Sirohydrochlorin. Precorrin 2 + NAD+ <=> Sirohydrochlorin + NADH + H+ (R03947, EC 1.3.1.76). Catalysed by uroporphyrin-III C-methyltransferase / precorrin-2 dehydrogenase / sirohydrochlorin ferrochelatase: cysG.
8) Sirohydrochlorin => Siroheme. Siroheme + 2 H+ <=> Fe2+ + Sirohydrochlorin (R02864, EC 4.99.1.4). Catalysed by uroporphyrin-III C-methyltransferase / precorrin-2 dehydrogenase / sirohydrochlorin ferrochelatase: cysG.

[Cobalamin biosynthesis, aerobic, uroporphyrinogen III => precorrin 2 => cobyrinate a,c-diamide (module M00925, partly present)]
1) Uroporphyrinogen III => Precorrin 2. Reaction R03194 (cysG, nasF), as in step 6 of module M00846.
2) Precorrin 2 => Precorrin 3A. S-Adenosyl-L-methionine + Precorrin 2 <=> S-Adenosyl-L-homocysteine + Precorrin 3A + H+ (R03948, EC 2.1.1.130). Catalysed by precorrin-2 C20-methyltransferase / precorrin-3B C17-methyltransferase: cobIJ (A3Q40_01743).
3) Precorrin 3A => Precorrin 3B. Precorrin 3A + Oxygen + NADH + H+ <=> Precorrin 3B + NAD+ + H2O (R05217, EC 1.14.13.83). Catalysed by precorrin-3B synthase: A3Q40_01746.
4) Precorrin 3B => Precorrin 4. S-Adenosyl-L-methionine + Precorrin 3B <=> S-Adenosyl-L-homocysteine + Precorrin 4 (R05180, EC 2.1.1.131). Catalysed by precorrin-2 C20-methyltransferase / precorrin-3B C17-methyltransferase: cobIJ.
5) Precorrin 4 => Precorrin 5. S-Adenosyl-L-methionine + Precorrin 4 <=> S-Adenosyl-L-homocysteine + Precorrin 5 (R05181, EC 2.1.1.133). Catalysed by precorrin-4/cobalt-precorrin-4 C11-methyltransferase: cobM (A3Q40_01741).
6) Precorrin 5 => Precorrin 6X. Precorrin 6X + Acetate + S-Adenosyl-L-homocysteine <=> Precorrin 5 + S-Adenosyl-L-methionine + H2O (R05219, EC 2.1.1.152). Catalysed by precorrin-6A synthase: A3Q40_02648.
7) Precorrin 6X => Precorrin 6Y. Precorrin 6Y + NADP+ <=> Precorrin 6X + NADPH + H+ (R05150, EC 1.3.1.54). Catalysed by precorrin-6A/cobalt-precorrin-6A reductase: cobK (A3Q40_01742).
8) Precorrin 6Y => Precorrin 8X. 2 S-Adenosyl-L-methionine + Precorrin 6Y <=> 2 S-Adenosyl-L-homocysteine + Precorrin 8X + CO2 (R05149, EC 2.1.1.132). Catalysed by precorrin-6B C5,15-methyltransferase / cobalt-precorrin-6B C5,C15-methyltransferase: cobL (A3Q40_01740).
9) Precorrin 8X <=> Hydrogenobyrinate (R05177, EC 5.4.99.61). Catalysed by precorrin-8X/cobalt-precorrin-8 methylmutase: cobH (A3Q40_01744).
10) Hydrogenobyrinate => Hydrogenobyrinate a,c diamide. Hydrogenobyrinate + 2 L-Glutamine + 2 ATP + 2 H2O <=> Hydrogenobyrinate a,c diamide + 2 Orthophosphate + 2 L-Glutamate + 2 ADP (R05224, EC 6.3.5.9). Catalysed by cobyrinic acid a,c-diamide synthase: cobB_3 (A3Q40_01402).
11) Hydrogenobyrinate a,c diamide => Cob(II)yrinate a,c diamide. Hydrogenobyrinate a,c diamide + Cobalt ion + ATP + H2O <=> Cob(II)yrinate a,c diamide + Orthophosphate + ADP + H+ (R05227, EC 6.6.1.2). Catalysed by cobaltochelatase CobN: cobN (A3Q40_01747).

[Heme biosynthesis, plants and bacteria, glutamate => heme (module M00121, partly present)]
1) L-Glutamate => L-Glutamyl-tRNA(Glu). tRNA(Glu) + L-Glutamate + ATP <=> L-Glutamyl-tRNA(Glu) + Diphosphate + AMP (R05578, EC 6.1.1.17). Catalysed by glutamyl-tRNA synthetase: gluQ (A3Q40_03559), gltX (A3Q40_01309).
2) L-Glutamyl-tRNA(Glu) => (S)-4-Amino-5-oxopentanoate. Reaction R04109 (hemA), as in step 1 of module M00926.
3) (S)-4-Amino-5-oxopentanoate => 5-Aminolevulinate. Reaction R02272 (kat, hemL), as in step 2 of module M00926.
4) 5-Aminolevulinate => Porphobilinogen. Reaction R00036 (hemB), as in step 3 of module M00926.
5) Porphobilinogen => Hydroxymethylbilane. Reaction R00084 (hemC), as in step 4 of module M00926.
6) Hydroxymethylbilane => Uroporphyrinogen III. Reaction R03165 (A3Q40_01975, nasF), as in step 5 of module M00926.
7) Uroporphyrinogen III => Coproporphyrinogen III. Reaction R03197 (hemE), as in step 6 of module M00926.
8) Coproporphyrinogen III => Protoporphyrinogen IX. Reaction R03220 or R06895. No gene is listed for this step.
9) Protoporphyrinogen IX => Protoporphyrin. Protoporphyrinogen IX + 3 Oxygen <=> Protoporphyrin + 3 Hydrogen peroxide (R03222, EC 1.3.3.4). Catalysed by protoporphyrinogen/coproporphyrinogen III oxidase: hemY.
10) Protoporphyrin => Heme. Protoporphyrin + Fe2+ <=> Heme + 2 H+ (R00310, EC 4.98.1.1). Catalysed by protoporphyrin/coproporphyrin ferrochelatase: hemH.

[Further reactions]
  Cobalt-sirohydrochlorin => Cobalt-factor III. Cobalt-sirohydrochlorin + S-Adenosyl-L-methionine <=> Cobalt-factor III + S-Adenosyl-L-homocysteine (R05808, EC 2.1.1.151). Catalysed by precorrin-2 C20-methyltransferase / precorrin-3B C17-methyltransferase: cobIJ.
  Cobalt-precorrin 4 => Cobalt-precorrin 5A. Cobalt-precorrin 4 + S-Adenosyl-L-methionine <=> Cobalt-precorrin 5A + S-Adenosyl-L-homocysteine (R05810, EC 2.1.1.271). Catalysed by precorrin-4/cobalt-precorrin-4 C11-methyltransferase: cobM.
  Cobalt-precorrin 6 => Cobalt-dihydro-precorrin 6. Cobalt-precorrin 6 + NADH + H+ <=> Cobalt-dihydro-precorrin 6 + NAD+ (R05812, EC 1.3.1.106). Catalysed by precorrin-6A/cobalt-precorrin-6A reductase: cobK.
  Cobalt-dihydro-precorrin 6 => Cobalt-precorrin 7. Cobalt-dihydro-precorrin 6 + S-Adenosyl-L-methionine <=> Cobalt-precorrin 7 + S-Adenosyl-L-homocysteine + CO2 (R07774, EC 2.1.1.196). Catalysed by precorrin-6B C5,15-methyltransferase / cobalt-precorrin-6B C5,C15-methyltransferase: cobL.
  Cobalt-precorrin 7 => Cobalt-precorrin 8. Cobalt-precorrin 7 + S-Adenosyl-L-methionine <=> Cobalt-precorrin 8 + S-Adenosyl-L-homocysteine (R07775, EC 2.1.1.289). Catalysed by precorrin-6B C5,15-methyltransferase / cobalt-precorrin-6B C5,C15-methyltransferase: cobL.
  Cobalt-precorrin 8 <=> Cobyrinate (R05814, EC 5.4.99.60). Catalysed by precorrin-8X/cobalt-precorrin-8 methylmutase: cobH.
  Cobyrinate => Cob(II)yrinate a,c diamide. Cobyrinate + 2 L-Glutamine + 2 ATP + 2 H2O <=> Cob(II)yrinate a,c diamide + 2 L-Glutamate + 2 ADP + 2 Orthophosphate (R05815, EC 6.3.5.11). Catalysed by cobyrinic acid a,c-diamide synthase: cobB_3.
  Cob(I)yrinate a,c diamide => Adenosyl cobyrinate a,c diamide. Cob(I)yrinate a,c diamide + ATP <=> Adenosyl cobyrinate a,c diamide + Triphosphate (R05220, EC 2.5.1.17). Catalysed by cob(I)alamin adenosyltransferase: A3Q40_00820; cob(I)alamin adenosyltransferase: cobO.
  Uroporphyrinogen I => Coproporphyrinogen I. Uroporphyrinogen I <=> Coproporphyrinogen I + 4 CO2 (R04972, EC 4.1.1.37). Catalysed by uroporphyrinogen decarboxylase: hemE.
  Protoporphyrin => Magnesium protoporphyrin. ATP + Protoporphyrin + Magnesium cation + H2O <=> ADP + Orthophosphate + Magnesium protoporphyrin + 2 H+ (R03877, EC 6.6.1.1). Catalysed by magnesium chelatase subunit D: bchI_1 (A3Q40_01400); magnesium chelatase subunit I: bchI_2 (A3Q40_02621).
  Biliverdin => Bilirubin. Bilirubin + Oxidised coenzyme F420-(gamma-Glu)n <=> Biliverdin + Reduced coenzyme F420-(gamma-Glu)n (R12481, EC 1.3.98.-). Catalysed by F420H(2)-dependent biliverdin reductase: A3Q40_01738.
  Heme => Heme O. Heme + H2O + trans,trans-Farnesyl diphosphate <=> Heme O + Diphosphate (R07411, EC 2.5.1.141). Catalysed by heme o synthase: ctaB (A3Q40_01648).
  Heme O => Heme A. Heme O + H2O + 2 Acceptor <=> Heme A + 2 Reduced acceptor (R07412, EC 1.17.99.9). Catalysed by heme a synthase: ctaA (A3Q40_01651).
  Cob(I)alamin => Cobamide coenzyme. ATP + Cob(I)alamin <=> Triphosphate + Cobamide coenzyme (R01492, EC 2.5.1.17). Catalysed by cob(I)alamin adenosyltransferase: A3Q40_00820; cob(I)alamin adenosyltransferase: cobO.
  Cobinamide => Adenosyl cobinamide. ATP + Cobinamide <=> Triphosphate + Adenosyl cobinamide (R07268, EC 2.5.1.17). Catalysed by cob(I)alamin adenosyltransferase: A3Q40_00820; cob(I)alamin adenosyltransferase: cobO.

[Compounds on the reference map, across all species]
L-Glutamate; Heme; Glycine; L-Threonine; Cobamide coenzyme; 5-Aminolevulinate; Bilirubin; Biliverdin; Cytochrome c; Cob(II)alamin; Siroheme; Cob(I)alamin; Porphobilinogen; Aquacob(III)alamin; Hydroxymethylbilane; Uroporphyrinogen III; Protoporphyrinogen IX; Hemoglobin; Chlorophyllide; Protoporphyrin; Precorrin 2; Uroporphyrin III; 4,5-Dioxopentanoate; Cyanocobalamin; Protochlorophyllide; L-Glutamyl-tRNA(Glu); Transferrin[Fe(II)]2; Dimethylbenzimidazole; Transferrin[Fe(III)]2; (R)-1-Aminopropan-2-ol; Coproporphyrinogen III; Aminoimidazole ribotide; Magnesium protoporphyrin; (S)-4-Amino-5-oxopentanoate; D-1-Aminopropan-2-ol O-phosphate; Magnesium protoporphyrin monomethyl ester; N1-(5-Phospho-alpha-D-ribosyl)-5,6-dimethylbenzimidazole; Chlorophyll a; Chlorophyll b; Uroporphyrinogen I; Uroporphyrin I; Coproporphyrinogen I; Coproporphyrin I; Coproporphyrin III; Precorrin 3A; Cobyrinate; Cobinamide; alpha-Ribazole; Coenzyme F430; Sirohydrochlorin; Apoferritin; Apotransferrin; Oxyhemoglobin; Myoglobin; Cytochrome a; Catalase; Peroxidase; (3Z)-Phycocyanobilin; Bilirubin beta-diglucuronide; L-Urobilinogen; I-Urobilinogen; D-Urobilinogen; L-Urobilin; Urobilin; D-Urobilin; Pheophytin a; Bacteriopheophytin; (3Z)-Phycoerythrobilin; (3Z)-Phytochromobilin; Precorrin 6Y; Precorrin 6X; Hydrogenobyrinate; Precorrin 3B; Precorrin 4; Precorrin 8X; Precorrin 5; Hydrogenobyrinate a,c diamide; Cob(II)yrinate a,c diamide; Cob(I)yrinate a,c diamide; Adenosyl cobyrinate a,c diamide; Adenosyl cobyrinate hexaamide; Adenosyl cobinamide; Adenosyl cobinamide phosphate; Adenosine-GDP-cobinamide; Bacteriochlorophyll a; Bacteriochlorophyll b; Cobalt-sirohydrochlorin; Cobalt-precorrin 4; Cobalt-precorrin 6; Cobalt-dihydro-precorrin 6; Cobalt-precorrin 8; 15,16-Dihydrobiliverdin; 13(1)-Hydroxy-magnesium-protoporphyrin IX 13-monomethyl ester; 13(1)-Oxo-magnesium-protoporphyrin IX 13-monomethyl ester; Divinylprotochlorophyllide; Divinyl chlorophyllide a; Divinylchlorophyll a; Zn-Bacteriochlorophyll a; L-Threonine O-3-phosphate; Fe2+; Fe3+; Heme A; Heme O; Cobalt-precorrin 5A; Cobalt-precorrin 5B; Cobalt-precorrin 7; 7(1)-Hydroxychlorophyllide a; Chlorophyllide b; Cobalt-factor III; Pheophorbide a; Red chlorophyll catabolite; Pyropheophorbide a; Primary fluorescent chlorophyll catabolite; 7(1)-Hydroxychlorophyll a; 3-Vinylbacteriochlorophyllide a; 3-Hydroxyethylbacteriochlorophyllide a; 3-Hydroxyethylchlorophyllide a; Bacteriochlorophyllide a; Bacteriochlorophyllide b; 8-Ethyl-12-methyl-3-vinylbacteriochlorophyllide d; Bacteriochlorophyllide d; Bacteriochlorophyllide c; Bacteriochlorophyll d; Bacteriochlorophyll c; Ferritin; 5-Oxo-delta-bilirubin; Geranylgeranyl bacteriochlorophyllide a; Fe-coproporphyrin III; 8,12-Diethyl-3-vinylbacteriochlorophyllide d; 12-Ethyl-8-propyl-3-vinylbacteriochlorophyllide d; 12-Ethyl-8-isobutyl-3-vinylbacteriochlorophyllide d; 8-Ethyl-12-methylbacteriochlorophyllide d; 8,12-Diethylbacteriochlorophyllide d; 12-Ethyl-8-propylbacteriochlorophyllide d; 12-Ethyl-8-isobutylbacteriochlorophyllide d; Geranylgeranyl bacteriochlorophyllide b; Nickel-sirohydrochlorin; Nickel-sirohydrochlorin a,c-diamide; 15,17(3)-Seco-F430-17(3)-acid; Bacteriochlorophyllide e; Biliverdin-IX-delta; Biliverdin-IX-beta; 5-Hydroxybenzimidazole; 12,18-Didecarboxysiroheme; Dihydro-heme d1; Heme d1; 5-Methoxybenzimidazole; 5-Methoxy-6-methylbenzimidazole

[Modules complete in this genome]
  Cobalamin biosynthesis, cobyrinate a,c-diamide => cobalamin (M00122)
  Siroheme biosynthesis, glutamyl-tRNA => siroheme (M00846)
  Heme biosynthesis, bacteria, glutamyl-tRNA => coproporphyrin III => heme (M00926)

[Related pathways]
  Purine metabolism; Alanine, aspartate and glutamate metabolism; Glycine, serine and threonine metabolism; Riboflavin metabolism
